KBase model GCF_000284075.1: Purine metabolism
Organism: Rickettsia rhipicephali str. 3-7-female6-CWPP
27 reactions and 7 genes.
The model file names no subsystems; reactions are grouped by the subsystem or pathway that their identifiers have in BiGG, VMH, KEGG or MetaCyc, so a group may be only a fragment of its pathway.

1. guanosine-3',5'-bis(diphosphate) 3'-diphosphohydrolase, EC 3.1.7.2
   H2O + Guanosine 3',5'-bis(diphosphate) → PPi + GDP  (cytosol)
   Genes: MCC_RS07080

2. ATP:AMP phosphotransferase, EC 2.7.4.3
   ATP + AMP + H+ ⇌ 2 ADP  (cytosol)
   Genes: MCC_RS05600

3. rxn04457
   5-Hydroxy-2-oxo-4-ureido-2,5-dihydro-1H-imidazole-5-carboxylate → CO2 + (R)-Allantoin  (cytosol)

4. ATP:GDP phosphotransferase, EC 2.7.4.6
   ATP + GDP ⇌ ADP + GTP  (cytosol)
   Genes: MCC_RS00925

5. ATP:(d)GMP phosphotransferase, EC 2.7.4.12, 2.7.4.8
   ATP + H+ + dGMP ⇌ ADP + dGDP  (cytosol)
   Genes: MCC_RS06645

6. ATP:dGDP phosphotransferase, EC 2.7.4.6
   ATP + dGDP ⇌ ADP + dGTP  (cytosol)
   Genes: MCC_RS00925

7. 1-(5-Phosphoribosyl)-5-amino-4-carboxyimidazole:L-aspartate ligase (ADP-forming), EC 6.3.2.6
   ATP + L-Aspartate + 5'-Phosphoribosyl-4-carboxy-5-aminoimidazole → ADP + Phosphate + H+ + SAICAR  (cytosol)
   Genes: MCC_RS02055

8. ATP:IDP phosphotransferase, EC 2.7.4.6
   ATP + IDP ⇌ ADP + ITP  (cytosol)
   Genes: MCC_RS00925

9. 2'-Deoxyadenosine 5'-diphosphate:oxidized-thioredoxin 2'-oxidoreductase, EC 1.17.4.1
   ADP + trdrd → H2O + dADP + trdox  (cytosol)
   Genes: MCC_RS03925 or MCC_RS03915

10. ATP:dAMP phosphotransferase, EC 2.7.4.11, 2.7.4.3
   ATP + H+ + dAMP ⇌ ADP + dADP  (cytosol)
   Genes: MCC_RS05600

11. ATP:dADP phosphotransferase, EC 2.7.4.6
   ATP + dADP ⇌ ADP + dATP  (cytosol)
   Genes: MCC_RS00925

12. ATP:GTP 3'-diphosphotransferase, EC 2.7.6.5
   ATP + GTP ⇌ AMP + 2 H+ + Guanosine 5'-triphosphate,3'-diphosphate  (cytosol)
   Genes: MCC_RS07080

13. 2'-Deoxyguanosine 5'-diphosphate:oxidized-thioredoxin 2'-oxidoreductase, EC 1.17.4.1
   GDP + trdrd → H2O + dGDP + trdox  (cytosol)
   Genes: MCC_RS03925 or MCC_RS03915

14. 5-phosphoribosylamine:diphosphate phospho-alpha-D-ribosyltransferase (glutamate-amidating), EC 2.4.2.14
   H2O + L-Glutamine + PRPP → PPi + L-Glutamate + H+ + 5-Phosphoribosylamine  (cytosol)

15. 5-Phospho-D-ribosylamine:glycine ligase (ADP-forming), EC 6.3.4.13
   ATP + Glycine + 5-Phosphoribosylamine → ADP + Phosphate + H+ + GAR  (cytosol)

16. 10-Formyltetrahydrofolate:5'-phosphoribosylglycinamide formyltransferase, EC 2.1.2.2
   10-Formyltetrahydrofolate + GAR → H+ + Tetrahydrofolate + N-Formyl-GAR  (cytosol)

17. 5'-Phosphoribosylformylglycinamide:L-glutamine amido-ligase (ADP-forming), EC 6.3.5.3
   H2O + ATP + L-Glutamine + N-Formyl-GAR → ADP + Phosphate + L-Glutamate + H+ + 5'-Phosphoribosylformylglycinamidine  (cytosol)

18. 2-(Formamido)-N1-(5-phosphoribosyl)acetamidine cyclo-ligase (ADP-forming), EC 6.3.3.1
   ATP + 5'-Phosphoribosylformylglycinamidine → ADP + Phosphate + H+ + AIR  (cytosol)

19. ATP:adenosine 5'-phosphotransferase, EC 2.7.1.20, 2.7.1.74
   ADP + AMP + H+ → ATP + Adenosine  (cytosol)

20. (S)-ureidoglycolate amidohydrolase (decarboxylating), EC 3.5.1.116, 3.5.3.19
   CO2 + 2 NH3 + Glyoxalate → H2O + 2 H+ + Ureidoglycolate  (cytosol)

21. xanthine:NAD+ oxidoreductase, EC 1.1.1.204, 1.17.1.4
   NADH + H+ + Urate → H2O + NAD + XAN  (cytosol)

22. hypoxanthine:NAD+ oxidoreductase, EC 1.17.1.4
   NADH + H+ + XAN → H2O + NAD + HYXN  (cytosol)

23. IMP:diphosphate phospho-D-ribosyltransferase, EC 2.4.2.8
   PRPP + HYXN → PPi + H+ + IMP  (cytosol)

24. AMP aminohydrolase, EC 3.5.4.17, 3.5.4.6
   NH3 + IMP → H2O + AMP + H+  (cytosol)

25. XMP:pyrophosphate phosphoribosyltransferase, EC 2.4.2.22, 2.4.2.8
   PRPP + XAN → PPi + H+ + XMP  (cytosol)

26. Xanthosine-5'-phosphate:ammonia ligase (AMP-forming), EC 6.3.4.1, 6.3.5.2
   ATP + NH3 + XMP → PPi + AMP + 3 H+ + GMP  (cytosol)

27. ATP:GMP phosphotransferase, EC 2.7.4.8
   ATP + H+ + GMP ⇌ ADP + GDP  (cytosol)
   Genes: MCC_RS06645